Histidine metabolism in Bifidobacterium animalis lactis AD011
Subsystem of AGORA2 Bifidobacterium animalis lactis AD011, a genome-scale metabolic model of Bifidobacterium animalis lactis AD011, version 2.01. It holds 10 reactions and 9 genes.

- ATP + 5-Phospho-alpha-D-ribose 1-diphosphate -> Diphosphate + 1-(5-Phosphoribosyl)-ATP in the cytosol. ATP phosphoribosyltransferase (EC 2.4.2.17), encoded by 442563.3.peg.1376.
- Water + 1-(5-Phosphoribosyl)-ATP -> proton + Diphosphate + 1-(5-Phosphoribosyl)-AMP in the cytosol. phosphoribosyl-ATP pyrophosphatase (EC 3.6.1.31), encoded by 442563.3.peg.1366 and 442563.3.peg.1375.
- Water + 1-(5-Phosphoribosyl)-AMP -> 1-(5-Phosphoribosyl)-5-[(5-phosphoribosylamino)methylideneamino]imidazole-4-carboxamide in the cytosol. phosphoribosyl-AMP cyclohydrolase (EC 3.5.4.19), encoded by 442563.3.peg.1366 and 442563.3.peg.1375.
- 1-(5-Phosphoribosyl)-5-[(5-phosphoribosylamino)methylideneamino]imidazole-4-carboxamide <-> 5-[(5-phospho-1-deoxyribulos-1-ylamino)methylideneamino]-1-(5-phosphoribosyl)imidazole-4-carboxamide in the cytosol. 1-(5-phosphoribosyl)-5-[(5-phosphoribosylamino)methylideneamino)imidazole-4-carboxamide isomerase (EC 5.3.1.16), encoded by 442563.3.peg.828.
- L-glutamine + 5-[(5-phospho-1-deoxyribulos-1-ylamino)methylideneamino]-1-(5-phosphoribosyl)imidazole-4-carboxamide -> 5-Amino-1-(5-Phospho-D-ribosyl)imidazole-4-carboxamide + D-erythro-1-(Imidazol-4-yl)glycerol 3-phosphate + L-glutamate + proton in the cytosol. Imidazole-glycerol-3-phosphate synthase (EC 2.4.2.-), encoded by 442563.3.peg.1549 or 442563.3.peg.829.
- D-erythro-1-(Imidazol-4-yl)glycerol 3-phosphate -> Water + 3-(Imidazol-4-yl)-2-oxopropyl phosphate in the cytosol. imidazoleglycerol-phosphate dehydratase (EC 4.2.1.19), encoded by 442563.3.peg.831.
- 2-Oxoglutarate + L-Histidinol phosphate <-> L-glutamate + 3-(Imidazol-4-yl)-2-oxopropyl phosphate in the cytosol. Histidinol-phosphate aminotransferase (EC 2.6.1.9), encoded by 442563.3.peg.832.
- Water + L-Histidinol + 2 Nicotinamide adenine dinucleotide -> 3 proton + L-histidine + 2 Nicotinamide adenine dinucleotide - reduced in the cytosol. histidinol dehydrogenase (EC 1.1.1.23), encoded by 442563.3.peg.833.
- L-Histidinol + Nicotinamide adenine dinucleotide <-> proton + L-Histidinal + Nicotinamide adenine dinucleotide - reduced in the cytosol. L-histidinol:NAD+ oxidoreductase, encoded by 442563.3.peg.833.
- Water + L-Histidinal + Nicotinamide adenine dinucleotide -> 2 proton + L-histidine + Nicotinamide adenine dinucleotide - reduced in the cytosol. L-histidinal:NAD+ oxidoreductase, encoded by 442563.3.peg.833.